One subsystem of new_model_v3 (LewisLabUCSD/celegans_reconciliation), a genome-scale metabolic model of an organism or community that the file does not name: 31 reactions and 5 genes.

1. Bacterial uptake
   -> Bacteria in diet  (extracellular space)
   Genes: NA

2. Bacterial degradation
   6 ATP [cytosol] + 6 H2O [cytosol] + Bacteria in diet [extracellular space] -> 6 ADP [cytosol] + 6 H+ [cytosol] + 6 Phosphate [cytosol] + 0.129212 phospholipid component of E. coli diet [extracellular space] + Soluble pool in bacterial diet [extracellular space] + 5.03713 Protein component of bacterial diet [extracellular space] + 0.027377 Peptidoglycan subunit of bacteria [extracellular space] + 0.152754 glycogen (bacteria) [extracellular space] + 0.008331 Lipopolysaccharide (bacteria) [extracellular space] + 0.099745 DNA component of bacterial diet [extracellular space] + 0.636031 RNA component of bacterial diet [extracellular space]
   Genes: NA

3. Bacterial DNA uptake during digestion
   DNA component of bacterial diet [extracellular space] -> DNA component of bacterial diet [cytosol]
   Genes: NA

4. Bacterial DNA degradation
   DNA component of bacterial diet -> 0.246507 dAMP + 0.253493 dGMP + 0.253493 dCMP + 0.246507 dTMP  (cytosol)
   Genes: ND

5. glycogen assimilation
   glycogen (bacteria) [extracellular space] -> glycogen (bacteria) [cytosol]
   Genes: NA

6. bacterial glycogen degradation
   0.5 Phosphate + glycogen (bacteria) -> 0.5 D-Glucose 1-phosphate + 0.5 Limited dextrin 1  (cytosol)
   Genes: T22F3.3

7. Bacterial LPS degradation into lipa (inner LPS plus first two outer monomers) and outerlps BAC (the rest of LPS)
   Lipopolysaccharide (bacteria) -> KDO(2)-lipid (A) (bacteria) + Outer section of lipopolysaccharide (bacteria)  (extracellular space)
   Genes: ND

8. Bacterial lipa (inner LPS and first two monomers of outer section) uptake
   KDO(2)-lipid (A) (bacteria) [extracellular space] -> KDO(2)-lipid (A) (bacteria) [cytosol]
   Genes: NA

9. Bacterial lipa (inner LPS and first two monomers of outer section) degradation
   5 H2O + 4 NADH + KDO(2)-lipid (A) (bacteria) -> 4 NAD+ + 2 Pyruvate + 2 alpha-D-Ribose 5-phosphate + 2 D-Glucosamine + Dodecanoate (n-C12:0) + 5 tetradecanoate (n-C14:0)  (cytosol)
   Genes: ND

10. Bacterial outer LPS (except for the first two monomers embedded in lipa) uptake
   Outer section of lipopolysaccharide (bacteria) [extracellular space] -> Outer section of lipopolysaccharide (bacteria) [cytosol]
   Genes: NA

11. Bacterial outer LPS (except for the first two monomers embedded in lipa) degradation
   4 H+ + 10 H2O + 2 NADH + Outer section of lipopolysaccharide (bacteria) -> 9 alpha-D-Glucose + 2 NAD+ + Pyruvate + 2 Ethanolamine  (cytosol)
   Genes: ND

12. Bacterial peptidoglycan uptake during digestion
   Peptidoglycan subunit of bacteria [extracellular space] -> Peptidoglycan subunit of bacteria [cytosol]
   Genes: NA

13. Bacterial peptidoglycan degradation
   H+ + 8 H2O + Peptidoglycan subunit of bacteria -> CO2 + L-Glutamate + 3 L-Alanine + 2 N-Acetyl-D-glucosamine + L-Lysine + D-Lactate  (cytosol)
   Genes: ND

14. Bacterial phospholipid composition
   phospholipid component of E. coli diet -> 0.179791 Phosphatidylglycerol (bacteria) + 0.750046 Phosphatidylethanolamine (bacteria) + 0.020146 Phosphatidylserine (bacteria) + 0.050017 Cardiolipin (bacteria)  (extracellular space)
   Genes: NA

15. Bacterial cardiolipin uptake
   Cardiolipin (bacteria) [extracellular space] -> Cardiolipin (bacteria) [cytosol]
   Genes: NA

16. Bacterial cardiolipin degradation (major components)
   Cardiolipin (bacteria) -> Phosphatidylglycerol (bacteria) + Phosphatidate (bacteria)  (cytosol)
   Genes: NA

17. Bacterial phosphatidate degradation
   3 H2O + Phosphatidate (bacteria) -> H+ + Phosphate + Glycerol + 2 R total from bacterial diet  (cytosol)
   Genes: C07E3.9 or Y69A2AL.2

18. Bacterial fatty acid composition
   R total from bacterial diet -> 0.430027 Hexadecanoate (n-C16:0) + 0.056282 tetradecanoate (n-C14:0) + 0.09472 Vaccenic acid + 0.042082 Palmitoleic acid + 0.311026 cis-9,10-methylenehexadecanoic acid + 0.065863 cis-11,12-methyleneoctadecanoic acid  (cytosol)
   Genes: NA

19. Bacterial phosphatidylglycerol degradation
   3 H2O + Phosphatidylglycerol (bacteria) -> 3 H+ + Glycerol 3-phosphate + Glycerol + 2 R total from bacterial diet  (cytosol)
   Genes: C07E3.9 or Y69A2AL.2

20. Bacterial phosphatidylethanolamine uptake
   Phosphatidylethanolamine (bacteria) [extracellular space] -> Phosphatidylethanolamine (bacteria) [cytosol]
   Genes: NA

21. Bacterial phosphatidylethanolamine degradation
   2 H2O + Phosphatidylethanolamine (bacteria) -> 2 H+ + sn-Glycero-3-phosphoethanolamine + 2 R total from bacterial diet  (cytosol)
   Genes: C07E3.9 or Y69A2AL.2

22. Bacterial phosphatidylglycerol uptake
   Phosphatidylglycerol (bacteria) [extracellular space] -> Phosphatidylglycerol (bacteria) [cytosol]
   Genes: NA

23. Bacterial phosphatidylserine uptake
   Phosphatidylserine (bacteria) [extracellular space] -> Phosphatidylserine (bacteria) [cytosol]
   Genes: NA

24. Bacterial phosphatidylserine degradation
   3 H2O + Phosphatidylserine (bacteria) -> 3 H+ + O-Phospho-L-serine + Glycerol + 2 R total from bacterial diet  (cytosol)
   Genes: C07E3.9 or Y69A2AL.2

25. Bacterial peptide uptake during digestion
   Protein component of bacterial diet [extracellular space] -> Protein component of bacterial diet [cytosol]
   Genes: NA

26. Bacterial peptide degradation
   Protein component of bacterial diet -> 0.049203 L-Glutamine + 0.049203 L-Glutamate + 0.04507 L-Aspartate + 0.096044 L-Alanine + 0.114544 Glycine + 0.04507 L-Asparagine + 0.040346 L-Serine + 0.047432 L-Threonine + 0.017123 L-Cysteine + 0.028735 L-Methionine + 0.04133 L-Proline + 0.017713 L-Histidine + 0.025782 L-Tyrosine + 0.034639 L-Phenylalanine + 0.010628 L-Tryptophan + 0.055304 L-Arginine + 0.084235 L-Leucine + 0.05432 L-Isoleucine + 0.064161 L-Lysine + 0.079118 L-Valine  (cytosol)
   Genes: ND

27. Bacterial RNA uptake during digestion
   RNA component of bacterial diet [extracellular space] -> RNA component of bacterial diet [cytosol]
   Genes: NA

28. Bacterial RNA degradation
   RNA component of bacterial diet -> 0.267606 AMP + 0.197183 CMP + 0.317684 GMP + 0.217527 UMP  (cytosol)
   Genes: ND

29. Bacterial soluble pool composition
   Soluble pool in bacterial diet -> 0.001172 FMN + 0.000443 Riboflavin + 0.002774 FAD + 0.00625 Molybdate + 1e-05 Ubiquinone-8 + 0.00016 Thiamin + 0.000903 Thiamine diphosphate + 1e-05 Adenosylcobalamin + 1e-05 Selenocysteine + 1e-05 Cob(I)alamin + 1.8e-05 Protoheme + 0.0001 Pyridoxine + 0.000893 Fe2+ + 0.0001 Pyridoxamine + 1e-05 Folate + 0.004018 N-acetyl-L-ornithine + 1e-05 (R)-Pantothenate + 0.000102 Pyridoxal + 1e-05 trimethylamine + 1e-05 O-Acetyl-L-serine  (extracellular space)
   Genes: NA

30. dephosphorylation of thiamine pyrophosphate
   2 H2O + Thiamine diphosphate -> H+ + 2 Phosphate + Thiamin  (extracellular space)
   Genes: NA

31. AMP excretion
   AMP ->  (extracellular space)
   Genes: NA

Subsystem: Bacterial digestion